Glycine, serine, alanine, and threonine metabolism in Serratia liquefaciens
Subsystem of Serratia_liquefaciens_S45_bc45_testmultiplegenomes (TheMEMOLab/SalmonMicrobialGenomeAtlas_SMGA), a genome-scale metabolic model of Serratia liquefaciens. It holds 28 reactions and 47 genes.

1. aspartate kinase, irreversible (ASPKi)
   L-aspartate + ATP → 4-Phospho-L-aspartate + ADP  (cytosol)
   Genes: Serratia_liquefaciens_S45_bc45__testmultiplegenomes.RAST.CDS.1240 or Serratia_liquefaciens_S45_bc45__testmultiplegenomes.RAST.CDS.1241 or Serratia_liquefaciens_S45_bc45__testmultiplegenomes.RAST.CDS.2070 or Serratia_liquefaciens_S45_bc45__testmultiplegenomes.RAST.CDS.2373 or Serratia_liquefaciens_S45_bc45__testmultiplegenomes.RAST.CDS.1242 or Serratia_liquefaciens_S45_bc45__testmultiplegenomes.RAST.CDS.1239

2. aspartate-semialdehyde dehydrogenase (ASAD), EC 1.2.1.11
   L-Aspartate 4-semialdehyde + NADP+ + phosphate ⇌ 4-Phospho-L-aspartate + H+ + NADPH  (cytosol)
   Genes: Serratia_liquefaciens_S45_bc45__testmultiplegenomes.RAST.CDS.2194

3. L-allo-threonine dehydrogenase (ATHRDHr), EC 1.1.1.381
   L-Allo-threonine + NADP+ ⇌ L-2-amino-3-oxobutanoic acid + H+ + NADPH  (cytosol)
   Genes: Serratia_liquefaciens_S45_bc45__testmultiplegenomes.RAST.CDS.4791

4. L-2-amino-3-oxobutanoate decarboxylation (spontaneous) (AOBUTDs), EC 1.1.1.381
   L-2-amino-3-oxobutanoic acid + H+ → ammonioacetone + CO2  (cytosol)
   Genes: Serratia_liquefaciens_S45_bc45__testmultiplegenomes.RAST.CDS.4791

5. choline dehydrogenase (CHOLD), EC 1.1.1, 1.1.1.1
   Choline + NAD+ → betaine aldehyde + H+ + NADH  (cytosol)
   Genes: Serratia_liquefaciens_S45_bc45__testmultiplegenomes.RAST.CDS.268 or (Serratia_liquefaciens_S45_bc45__testmultiplegenomes.RAST.CDS.4668 or Serratia_liquefaciens_S45_bc45__testmultiplegenomes.RAST.CDS.2699 or Serratia_liquefaciens_S45_bc45__testmultiplegenomes.RAST.CDS.2416 or Serratia_liquefaciens_S45_bc45__testmultiplegenomes.RAST.CDS.4312 or Serratia_liquefaciens_S45_bc45__testmultiplegenomes.RAST.CDS.1322 or Serratia_liquefaciens_S45_bc45__testmultiplegenomes.RAST.CDS.3157)

6. betaine-aldehyde dehydrogenase (BETALDHx), EC 1.2.1.8
   betaine aldehyde + H2O + NAD+ → glycine betaine + 2 H+ + NADH  (cytosol)
   Genes: Serratia_liquefaciens_S45_bc45__testmultiplegenomes.RAST.CDS.270

7. betaine-aldehyde dehydrogenase (BETALDHy), EC 1.2.1.8
   betaine aldehyde + H2O + NADP+ → glycine betaine + 2 H+ + NADPH  (cytosol)
   Genes: Serratia_liquefaciens_S45_bc45__testmultiplegenomes.RAST.CDS.270

8. pro-D[c]:oxygen oxidoreductase (deaminating) (D_PROHOX)
   O2 + D-proline → 1-pyrroline-2-carboxylate + Hydrogen peroxide + H+  (cytosol)
   Genes: Serratia_liquefaciens_S45_bc45__testmultiplegenomes.RAST.CDS.5346

9. homoserine dehydrogenase (NADH) (HSDx)
   L-homoserine + NAD+ ⇌ L-Aspartate 4-semialdehyde + H+ + NADH  (cytosol)
   Genes: Serratia_liquefaciens_S45_bc45__testmultiplegenomes.RAST.CDS.1242 or Serratia_liquefaciens_S45_bc45__testmultiplegenomes.RAST.CDS.2070 or Serratia_liquefaciens_S45_bc45__testmultiplegenomes.RAST.CDS.1239 or Serratia_liquefaciens_S45_bc45__testmultiplegenomes.RAST.CDS.1240 or Serratia_liquefaciens_S45_bc45__testmultiplegenomes.RAST.CDS.1241

10. homoserine dehydrogenase (NADPH) (HSDy), EC 1.1.1.3
   L-homoserine + NADP+ ⇌ L-Aspartate 4-semialdehyde + H+ + NADPH  (cytosol)
   Genes: Serratia_liquefaciens_S45_bc45__testmultiplegenomes.RAST.CDS.2070 or Serratia_liquefaciens_S45_bc45__testmultiplegenomes.RAST.CDS.1242 or Serratia_liquefaciens_S45_bc45__testmultiplegenomes.RAST.CDS.1239 or Serratia_liquefaciens_S45_bc45__testmultiplegenomes.RAST.CDS.1240 or Serratia_liquefaciens_S45_bc45__testmultiplegenomes.RAST.CDS.1241

11. homoserine kinase (HSK), EC 2.7.1.39
   ATP + L-homoserine → ADP + H+ + O-phosphonato-L-homoserine(2-)  (cytosol)
   Genes: Serratia_liquefaciens_S45_bc45__testmultiplegenomes.RAST.CDS.1237 or Serratia_liquefaciens_S45_bc45__testmultiplegenomes.RAST.CDS.1238

12. Threonine Synthase (THRS), EC 4.2.3.1
   H2O + O-phosphonato-L-homoserine(2-) → phosphate + L-threonine  (cytosol)
   Genes: Serratia_liquefaciens_S45_bc45__testmultiplegenomes.RAST.CDS.1234 or Serratia_liquefaciens_S45_bc45__testmultiplegenomes.RAST.CDS.1235 or Serratia_liquefaciens_S45_bc45__testmultiplegenomes.RAST.CDS.1233 or Serratia_liquefaciens_S45_bc45__testmultiplegenomes.RAST.CDS.1236

13. Threonine aldolase (THRAi)
   L-threonine → Acetaldehyde + Glycine  (cytosol)
   Genes: Serratia_liquefaciens_S45_bc45__testmultiplegenomes.RAST.CDS.111

14. 5-aminolevulinate synthase (ALAS)
   Glycine + H+ + Succinyl-CoA → 5-Amino-4-oxopentanoate + CO2 + CoA  (cytosol)
   Genes: Serratia_liquefaciens_S45_bc45__testmultiplegenomes.RAST.CDS.5357

15. glycine-cleavage complex (GCCa), EC 1.4.4.2
   Glycine + H+ + Lipoylprotein → S-Aminomethyldihydrolipoylprotein + CO2  (cytosol)
   Genes: Serratia_liquefaciens_S45_bc45__testmultiplegenomes.RAST.CDS.2884

16. glycine cleavage complex (GCCb), EC 2.1.2.10
   S-Aminomethyldihydrolipoylprotein + 5,6,7,8-Tetrahydrofolate → Dihydrolipolprotein + 5,10-Methylenetetrahydrofolate + Ammonium  (cytosol)
   Genes: Serratia_liquefaciens_S45_bc45__testmultiplegenomes.RAST.CDS.2883 and Serratia_liquefaciens_S45_bc45__testmultiplegenomes.RAST.CDS.2882

17. glycine-cleavage complex (GCCc), EC 1.8.1.4
   Dihydrolipolprotein + NAD+ → H+ + Lipoylprotein + NADH  (cytosol)
   Genes: Serratia_liquefaciens_S45_bc45__testmultiplegenomes.RAST.CDS.2779 or Serratia_liquefaciens_S45_bc45__testmultiplegenomes.RAST.CDS.2080

18. glycine C-acetyltransferase irreversible (GLYATi)
   Acetyl-CoA + Glycine → L-2-amino-3-oxobutanoic acid + CoA  (cytosol)
   Genes: Serratia_liquefaciens_S45_bc45__testmultiplegenomes.RAST.CDS.2028

19. L-threonine dehydrogenase (THRD), EC 1.1.1.103
   NAD+ + L-threonine → L-2-amino-3-oxobutanoic acid + H+ + NADH  (cytosol)
   Genes: Serratia_liquefaciens_S45_bc45__testmultiplegenomes.RAST.CDS.2029

20. L-Threonine Deaminase (THRD_L), EC 4.3.1.19
   L-threonine → 2-Oxobutanoate + Ammonium  (cytosol)
   Genes: Serratia_liquefaciens_S45_bc45__testmultiplegenomes.RAST.CDS.2103

21. 3-Phospho-D-glycerateNAD+ 2-oxidoreductase (PGCDr)
   3-Phospho-D-glycerate + NAD+ ⇌ 3-phosphonatooxypyruvate(3-) + H+ + NADH  (cytosol)
   Genes: Serratia_liquefaciens_S45_bc45__testmultiplegenomes.RAST.CDS.2874 or Serratia_liquefaciens_S45_bc45__testmultiplegenomes.RAST.CDS.2926 or Serratia_liquefaciens_S45_bc45__testmultiplegenomes.RAST.CDS.501 or Serratia_liquefaciens_S45_bc45__testmultiplegenomes.RAST.CDS.4558 or Serratia_liquefaciens_S45_bc45__testmultiplegenomes.RAST.CDS.4551

22. Phosphoserine Transaminase (PSERT), EC 2.6.1.52
   3-phosphonatooxypyruvate(3-) + L-glutamate → 2-Oxoglutarate + O-Phospho-L-serine  (cytosol)
   Genes: Serratia_liquefaciens_S45_bc45__testmultiplegenomes.RAST.CDS.71

23. Phosphoserine Phosphatase (L-Serine) (PSP_L), EC 3.1.3.3
   H2O + O-Phospho-L-serine → phosphate + L-serine  (cytosol)
   Genes: Serratia_liquefaciens_S45_bc45__testmultiplegenomes.RAST.CDS.153 or Serratia_liquefaciens_S45_bc45__testmultiplegenomes.RAST.CDS.1262

24. glycine hydroxymethyltransferase (GHMT2)
   L-serine + 5,6,7,8-Tetrahydrofolate → Glycine + H2O + 5,10-Methylenetetrahydrofolate  (cytosol)
   Genes: Serratia_liquefaciens_S45_bc45__testmultiplegenomes.RAST.CDS.3178

25. serine-pyruvate aminotransferase (SPTc), EC 2.6.1.51
   Pyruvate + L-serine ⇌ L-alanine + 3-hydroxypyruvate  (cytosol)
   Genes: Serratia_liquefaciens_S45_bc45__testmultiplegenomes.RAST.CDS.980 or Serratia_liquefaciens_S45_bc45__testmultiplegenomes.RAST.CDS.981

26. glycerate dehydrogenase (GLYD)
   H+ + 3-hydroxypyruvate + NADH ⇌ D-glycerate + NAD+  (cytosol)
   Genes: Serratia_liquefaciens_S45_bc45__testmultiplegenomes.RAST.CDS.5233

27. d_Serine deaminase (SERD_D), EC 4.3.1.18
   D-serine → Ammonium + Pyruvate  (cytosol)
   Genes: Serratia_liquefaciens_S45_bc45__testmultiplegenomes.RAST.CDS.1421 or Serratia_liquefaciens_S45_bc45__testmultiplegenomes.RAST.CDS.4538

28. L-allo-Threonine Aldolase (THRA2i)
   L-Allo-threonine → Acetaldehyde + Glycine  (cytosol)
   Genes: Serratia_liquefaciens_S45_bc45__testmultiplegenomes.RAST.CDS.111